De Novo Triacylglycerol Biosynthesis TG(18:1(11Z)/18:1(11Z)/20:3(8Z,11Z,14Z)) (SMP0074859, PW075875)

Organism: Bos taurus
Category: Metabolic

Reactions and transport:
1. NADH + Dihydroxyacetone phosphate + Hydrogen Ion => NAD + Glycerol 3-phosphate; enzyme: Glycerol-3-phosphate dehydrogenase [NAD(+)], cytoplasmic (GPD1)
2. Glycerol 3-phosphate + cis-Vaccenoyl-CoA => Coenzyme A + LPA(18:1(11Z)/0:0); enzyme: Dihydroxyacetone phosphate acyltransferase (GNPAT)
3. Transport: LPA(18:1(11Z)/0:0) [Mitochondrial Outer Membrane] => LPA(18:1(11Z)/0:0) [Endoplasmic Reticulum Membrane]
4. LPA(18:1(11Z)/0:0) + cis-Vaccenoyl-CoA => Coenzyme A + PA(18:1(11Z)/18:1(11Z)); enzyme: 1-acyl-sn-glycerol-3-phosphate acyltransferase alpha (AGPAT1)
5. Water + PA(18:1(11Z)/18:1(11Z)) => Phosphate + DG(18:1(11Z)/18:1(11Z)/0:0); enzyme: Lipin 1 (LPIN1)
6. Dihomo-gamma-Linolenoyl-CoA + DG(18:1(11Z)/18:1(11Z)/0:0) => Coenzyme A + TG(18:1(11Z)/18:1(11Z)/20:3(8Z,11Z,14Z)); enzyme: Diacylglycerol O-acyltransferase 1 (DGAT1)

Linked pathways:
Glycolysis via Dihydroxyacetone phosphate

Proteins:
Glycerol-3-phosphate dehydrogenase [NAD(+)], cytoplasmic (GPD1, Q5EA88); Dihydroxyacetone phosphate acyltransferase (GNPAT, A4IF87); Lipin 1 (LPIN1, E1BPE8); Diacylglycerol O-acyltransferase 1 (DGAT1, Q8MK44); 1-acyl-sn-glycerol-3-phosphate acyltransferase alpha (AGPAT1, Q95JH2)

Metabolites:
Coenzyme A; DG(18:1(11Z)/18:1(11Z)/0:0); Dihomo-gamma-Linolenoyl-CoA; Dihydroxyacetone phosphate; Glycerol 3-phosphate; Hydrogen Ion; LPA(18:1(11Z)/0:0); NAD; NADH; PA(18:1(11Z)/18:1(11Z)); Phosphate; TG(18:1(11Z)/18:1(11Z)/20:3(8Z,11Z,14Z)); Water; cis-Vaccenoyl-CoA

Description:
A triglyceride (TG, triacylglycerol, TAG, or triacylglyceride) is an ester derived from glycerol and three fatty acids. Triglycerides are the main constituents of body fat in humans and other animals, as well as vegetable fat. They are also present in the blood to enable the bidirectional transference of adipose fat and blood glucose from the liver, and are a major component of human skin oils (Wikipedia). De novo biosynthesis of triglycerides is also known as the phosphatidic acid pathway, and it is mainly associated with the liver and adipose tissue. All membrane-localized enzymes are coloured dark green in the image. First, dihydroxyacetone phosphate (or glycerone phosphate) from glycolysis is used by the cytosolic enzyme glycerol-3-phosphate dehydrogenase [NAD(+)] to synthesize sn-glycerol 3-phosphate. Second, the mitochondrial outer membrane enzyme glycerol-3-phosphate acyltransferase esterifies an acyl-group to the sn-1 position of sn-glycerol 3-phosphate to form 1-acyl-sn-glycerol 3-phosphate (lysophosphatidic acid or LPA). The next three steps are localized to the endoplasmic reticulum membrane. The enzyme 1-acyl-sn-glycerol-3-phosphate acyltransferase converts LPA into phosphatidic acid (1,2-diacyl-sn-glycerol 3-phosphate) by esterifying an acyl-group to the sn-2 position of the glycerol backbone. Next, magnesium-dependent phosphatidate phosphatase catalyzes the conversion of phosphatidic acid into diacylglycerol. Last, the enzyme diacylglycerol O-acyltransferase synthesizes triacylglycerol from diacylglycerol and a fatty acyl-CoA.